One subsystem of Leuconostoc mesenteroides subsp. cremoris ATCC 19254 (opencobra/cobratoolbox), a genome-scale metabolic model of Leuconostoc mesenteroides subsp. cremoris ATCC 19254: 4 reactions and 7 genes.

1. adenosylmethionine-8-amino-7-oxononanoate transaminase, EC 2.6.1.62
   8-Amino-7-oxononanoate + S-Adenosyl-L-methionine <=> S-Adenosyl-4-methylthio-2-oxobutanoate + 7,8-Diaminononanoate  (cytosol)
   Genes: 586220.3.peg.1432 and 586220.3.peg.1433

2. dethiobiotin synthase, EC 6.3.3.3
   ATP + CO2 + 7,8-Diaminononanoate => ADP + Dethiobiotin + 3 H+ + phosphate  (cytosol)
   Genes: 586220.3.peg.1431

3. biotin-[acetyl-CoA-carboxylase] ligase, irreversible
   Biotinyl-5-AMP + Diphosphate => ATP + Biotin + H+  (cytosol)
   Genes: 586220.3.peg.1435 or 586220.3.peg.687

4. biotin-carboxyl-carrier-protein:carbon-dioxide ligase (ADP-forming)
   Holocarboxylase (biotin covalent bound to Lys residue of apoC) + ATP + Bicarbonate => ADP + Carboxybiotin-carboxyl-carrier protein + H+ + phosphate  (cytosol)
   Genes: (586220.3.peg.1418 and 586220.3.peg.1420 and 586220.3.peg.1435) or (586220.3.peg.1418 and 586220.3.peg.1420 and 586220.3.peg.687)

Subsystem: Biotin metabolism